Bacteroides (TobyL98/RP2_gutFBA): Biotin metabolism
Organism: Phocaeicola vulgatus ATCC 8482
17 reactions and 14 genes.

reaction | equation | compartment | EC | gene rule | PMID
8-amino-7-oxononanoate synthase | H+ + L-alanine + Pimeloyl-CoA <=> CoA + CO2 + 8-Amino-7-oxononanoate | cytosol | 2.3.1.47 | 435590.12.peg.3375 or 435590.12.peg.2963 | -
adenosylmethionine-8-amino-7-oxononanoate transaminase | S-Adenosyl-L-methionine + 8-Amino-7-oxononanoate <=> S-Adenosyl-4-methylthio-2-oxobutanoate + 7,8-Diaminononanoate | cytosol | 2.6.1.62 | 435590.12.peg.2962 | -
dethiobiotin synthase | CO2 + ATP + 7,8-Diaminononanoate => 3 H+ + phosphate + ADP + Dethiobiotin | cytosol | 6.3.3.3 | 435590.12.peg.2966 | -
Biotin synthase | S-Adenosyl-L-methionine + Dethiobiotin + Sulfur => H+ + Biotin + 5-Deoxyadenosine + L-methionine | cytosol | 2.8.1.6 | 435590.12.peg.2961 | -
8-amino-7-oxononanoate synthase (pimeloyl-ACP) | H+ + L-alanine + Pimeloyl-ACP <=> acyl carrier protein + CO2 + 8-Amino-7-oxononanoate | cytosol | 2.3.1.47 | 435590.12.peg.2616 or 435590.12.peg.2958 | -
biotin-[acetyl-CoA-carboxylase] ligase, irreversible | Diphosphate + Biotinyl-5'-AMP => H+ + ATP + Biotin | cytosol | - | 435590.12.peg.2009 | -
biotin-carboxyl-carrier-protein:carbon-dioxide ligase (ADP-forming) | ATP + Bicarbonate + Holocarboxylase (biotin covalent bound to Lys residue of apoC) => H+ + phosphate + ADP + Carboxybiotin-carboxyl-carrier protein | cytosol | - | (435590.12.peg.1573 or 435590.12.peg.3311) and (435590.12.peg.3312 or 435590.12.peg.1572) and 435590.12.peg.2009 | -
Malonyl-CoA methyltransferase BioC | Malonyl-CoA + S-Adenosyl-L-methionine => S-Adenosyl-L-homocysteine + Malonyl-CoA methyl ester | cytosol | - | - | -
Malonyl-CoA condensation catalyzed by FabH | H+ + Malonyl-[acyl-carrier protein] + Malonyl-CoA methyl ester => CoA + 3-ketoglutaryl-ACP methyl ester + CO2 | cytosol | - | 435590.12.peg.2618 | -
3-ketoacyl-ACP-reductase (FabG) | H+ + NADPH + 3-ketoglutaryl-ACP methyl ester => NADP+ + 3-hydroxyglutaryl-ACP methyl ester | cytosol | - | 435590.12.peg.2618 | -
3-hydroxyacyl-ACP-dehydratase (FabZ) | 3-hydroxyglutaryl-ACP methyl ester => H2O + Enoylglutaryl-ACP methyl ester | cytosol | - | 435590.12.peg.2618 | -
Enoyl-ACP-reductase (FabI) | H+ + NADPH + Enoylglutaryl-ACP methyl ester => NADP+ + Glutaryl-ACP methyl ester | cytosol | - | 435590.12.peg.2618 | -
Glutaryl-ACP condensation catalyzed by FabB or FabF | H+ + Malonyl-[acyl-carrier protein] + Glutaryl-ACP methyl ester => acyl carrier protein + 3-ketopimeloyl-ACP methyl ester + CO2 | cytosol | - | 435590.12.peg.2618 | -
3-ketoacyl-ACP-reductase (FabG) | H+ + NADPH + 3-ketopimeloyl-ACP methyl ester => NADP+ + 3-hydroxypimeloyl-ACP methyl ester | cytosol | - | 435590.12.peg.2618 | -
3-hydroxyacyl-ACP-dehydratase (FabZ) | 3-hydroxypimeloyl-ACP methyl ester => H2O + Enoylpimeloyl-ACP methyl ester | cytosol | - | 435590.12.peg.2618 | -
Enoyl-ACP-reductase (FabI) | H+ + NADPH + Enoylpimeloyl-ACP methyl ester => NADP+ + Pimeloyl-ACP methyl ester | cytosol | - | 435590.12.peg.2618 | -
Cleavage of ester from pimeloyl-ACP methyl ester (BioH) | H2O + Pimeloyl-ACP methyl ester => H+ + methanol + Pimeloyl-ACP | cytosol | - | 435590.12.peg.2617 | -